KBase model GCF_001432245.1: Pentose phosphate pathway
Organism: Staphylococcus equorum
20 reactions and 19 genes.
The model file names no subsystems; reactions are grouped by the subsystem or pathway that their identifiers have in BiGG, VMH, KEGG or MetaCyc, so a group may be only a fragment of its pathway.

1. beta-D-Glucose:NAD+ 1-oxoreductase, EC 1.1.1.118, 1.1.1.47
   NAD + beta-D-Glucose <-> NADH + H+ + Gluconolactone  (cytosol)
   Genes: SE1039_RS09785

2. beta-D-Glucose:NADP+ 1-oxoreductase, EC 1.1.1.119, 1.1.1.47
   NADP + beta-D-Glucose <-> NADPH + H+ + Gluconolactone  (cytosol)
   Genes: SE1039_RS09785

3. D-Glucono-1,5-lactone lactonohydrolase, EC 3.1.1.17
   H2O + Gluconolactone -> H+ + GLCN  (cytosol)
   Genes: SE1039_RS00085

4. ATP:D-Gluconate 6-phosphotransferase, EC 2.7.1.12
   ATP + GLCN <-> ADP + H+ + 6-Phospho-D-gluconate  (cytosol)
   Genes: SE1039_RS10960

5. 6-Phospho-D-gluconate:NADP+ 2-oxidoreductase (decarboxylating), EC 1.1.1.351, 1.1.1.44
   NADP + 6-Phospho-D-gluconate -> NADPH + CO2 + D-Ribulose5-phosphate  (cytosol)
   Genes: SE1039_RS06685

6. D-ribose-5-phosphate aldose-ketose-isomerase, EC 5.3.1.6
   ribose-5-phosphate <-> D-Ribulose5-phosphate  (cytosol)
   Genes: SE1039_RS10210 or SE1039_RS10405

7. D-Ribulose-5-phosphate 3-epimerase, EC 5.1.3.1
   D-Ribulose5-phosphate <-> D-Xylulose5-phosphate  (cytosol)
   Genes: SE1039_RS05150

8. Sedoheptulose-7-phosphate:D-glyceraldehyde-3-phosphate glycolaldehyde transferase, EC 2.2.1.1
   Glyceraldehyde3-phosphate + Sedoheptulose7-phosphate <-> ribose-5-phosphate + D-Xylulose5-phosphate  (cytosol)
   Genes: SE1039_RS05790

9. ATP:D-ribose 5-phosphotransferase, EC 2.7.1.15
   ATP + D-Ribose <-> ADP + H+ + ribose-5-phosphate  (cytosol)
   Genes: SE1039_RS09300 and SE1039_RS12495

10. ATP:D-ribose-5-phosphate diphosphotransferase, EC 2.7.6.1
   ATP + ribose-5-phosphate <-> AMP + H+ + PRPP  (cytosol)
   Genes: SE1039_RS01275

11. D-Ribose 1,5-phosphomutase, EC 5.4.2.2, 5.4.2.7
   Ribose 1-phosphate <-> ribose-5-phosphate  (cytosol)
   Genes: SE1039_RS09275

12. D-arabino-hex-3-ulose-6-phosphate formaldehyde-lyase (D-ribulose-5-phosphate-forming), EC 4.1.2.43
   Formaldehyde + D-Ribulose5-phosphate <-> D-arabino-6-Phospho-hex-3-ulose  (cytosol)
   Genes: SE1039_RS02035

13. ATP:2-dehydro-3-deoxy-D-gluconate 6-phosphotransferase, EC 2.7.1.178, 2.7.1.45
   ATP + 2-keto-3-deoxygluconate <-> ADP + H+ + 2-Keto-3-deoxy-6-phosphogluconate  (cytosol)
   Genes: SE1039_RS01730

14. 2-dehydro-3-deoxy-D-gluconate-6-phosphate D-glyceraldehyde-3-phosphate-lyase, EC 4.1.2.-, 4.1.2.14
   2-Keto-3-deoxy-6-phosphogluconate <-> Pyruvate + Glyceraldehyde3-phosphate  (cytosol)
   Genes: SE1039_RS01725

15. sedoheptulose-7-phosphate:D-glyceraldehyde-3-phosphate glyceronetransferase, EC 2.2.1.2
   Glyceraldehyde3-phosphate + Sedoheptulose7-phosphate <-> D-fructose-6-phosphate + D-Erythrose4-phosphate  (cytosol)
   Genes: SE1039_RS07965

16. 2-deoxy-D-ribose-5-phosphate acetaldehyde-lyase (D-glyceraldehyde-3-phosphate-forming), EC 4.1.2.4
   deoxyribose-5-phosphate <-> Acetaldehyde + Glyceraldehyde3-phosphate  (cytosol)
   Genes: SE1039_RS09285

17. 2-Deoxy-D-ribose 1-phosphate 1,5-phosphomutase, EC 5.4.2.7
   deoxyribose-1-phosphate <-> deoxyribose-5-phosphate  (cytosol)
   Genes: SE1039_RS09275

18. Deoxyribokinase, EC 2.7.1.15
   ADP + H+ + deoxyribose-5-phosphate <-> ATP + Thyminose  (cytosol)
   Genes: SE1039_RS09300 and SE1039_RS12495

19. beta-D-Glucose-6-phosphate:NADP+ 1-oxoreductase, EC 1.1.1.49
   NADP + beta-D-Glucose 6-phosphate <-> NADPH + H+ + 6-phospho-D-glucono-1-5-lactone  (cytosol)
   Genes: SE1039_RS06665

20. 6-Phospho-D-glucono-1,5-lactone lactonohydrolase, EC 3.1.1.31
   H2O + 6-phospho-D-glucono-1-5-lactone -> H+ + 6-Phospho-D-gluconate  (cytosol)
   Genes: SE1039_RS08680